ModelinRefCondition_hgbam_c (bgoli/cbmpy-dev): Sulfolipid Biosynthesis
Organism: an organism or community that the file does not name
10 reactions.
The model file names no subsystems; reactions are grouped by the subsystem or pathway that their identifiers have in BiGG, VMH, KEGG or MetaCyc, so a group may be only a fragment of its pathway.

- H+ + UDPglucose + Sulfite -> H2O + UDP-6-sulfoquinovose in the cytosol. UDP-6-sulfo-6-deoxyglucose sulfohydrolase (EC 3.13.1.1), no gene assigned.
- H2O + 1,2-Diacyl-sn-glycerol (dioctadec-9-12-dienoyl, n-C18_2) + UDP-6-sulfoquinovose -> H+ + UDP + Sulfoquinovosyldiacylglycerol (n-C18_2) in the cytosol. sulfoquinovosyltransferase  (n-C18_2), no gene assigned.
- H2O + 1,2-Diacyl-sn-glycerol (dioctadecanoyl, n-C18_0) + UDP-6-sulfoquinovose -> H+ + UDP + Sulfoquinovosyldiacylglycerol (n-C18_0) in the cytosol. sulfoquinovosyltransferase  (n-C18_0), no gene assigned.
- H2O + 1,2-Diacyl-sn-glycerol (dioctadec-9-enoyl, n-C18_1) + UDP-6-sulfoquinovose -> H+ + UDP + Sulfoquinovosyldiacylglycerol (n-C18_1) in the cytosol. sulfoquinovosyltransferase  (n-C18_1), no gene assigned.
- H2O + 1,2-Diacyl-sn-glycerol (dioctadec-6-9-12-15-tetraenoyl, n-C18_4) + UDP-6-sulfoquinovose -> H+ + UDP + Sulfoquinovosyldiacylglycerol (n-C18_4) in the cytosol. sulfoquinovosyltransferase  (n-C18_4), no gene assigned.
- H2O + 1,2-Diacyl-sn-glycerol (dioctadec-9-12-15-trienoyl, n-C18_3) + UDP-6-sulfoquinovose -> H+ + UDP + Sulfoquinovosyldiacylglycerol (n-C18_3) in the cytosol. sulfoquinovosyltransferase  (n-C18_3), no gene assigned.
- H2O + 1,2-Diacyl-sn-glycerol (dihexadec-9-enoyl, n-C16_1) + UDP-6-sulfoquinovose -> H+ + UDP + Sulfoquinovosyldiacylglycerol (n-C16_1) in the cytosol. sulfoquinovosyltransferase  (n-C16_1), no gene assigned.
- H2O + 1,2-Diacyl-sn-glycerol (dihexadecanoyl, n-C16_0) + UDP-6-sulfoquinovose -> H+ + UDP + Sulfoquinovosyldiacylglycerol (n-C16_0) in the cytosol. sulfoquinovosyltransferase  (n-C16_0), no gene assigned.
- H2O + 1,2-Diacyl-sn-glycerol (dioctadec-11-enoyl, n-C18_1) + UDP-6-sulfoquinovose -> H+ + UDP + Sulfoquinovosyldiacylglycerol (n-C18_1) in the cytosol. sulfoquinovosyltransferase  (n-C18_1), no gene assigned.
- H2O + 1,2-Diacyl-sn-glycerol (dioctadec-6-9-12-trienoyl, n-C18_3) + UDP-6-sulfoquinovose -> H+ + UDP + Sulfoquinovosyldiacylglycerol (n-C18_3) in the cytosol. sulfoquinovosyltransferase  (n-C18_3), no gene assigned.